Lactobacillus reuteri CF48-3A (Tjmoutinho/Lactobacillus): Tryptophan metabolism
Organism: Limosilactobacillus reuteri CF48-3A
3 reactions and 2 genes.
The model file names no subsystems; reactions are grouped by the subsystem or pathway that their identifiers have in BiGG, VMH, KEGG or MetaCyc, so a group may be only a fragment of its pathway.

- H2O + NADP + 5-(2'-Formylethyl)-4,6-dihydroxypicolinate <-> NADPH + 2 H+ + 5-(2'-Carboxyethyl)-4,6-dihydroxypicolinate in the cytosol. rxn03366 (EC 1.2.1.-), encoded by 525341_._3_._peg_._1394.
- H2O + NAD + 5-(2'-Formylethyl)-4,6-dihydroxypicolinate <-> NADH + 2 H+ + 5-(2'-Carboxyethyl)-4,6-dihydroxypicolinate in the cytosol. rxn03365 (EC 1.2.1.-), encoded by 525341_._3_._peg_._1394.
- H2O + Indole-3-acetamide -> NH3 + Indoleacetate in the cytosol. Indole-3-acetamide amidohydrolase (EC 3.5.1.4), encoded by 525341_._3_._peg_._550.